SRR9275227.asm1 (Gibbons-Lab/2021_microbiome_course_data): genome-scale metabolic model of an organism or community that the file does not name
File SRR9275227.asm1.xml.gz in the GitHub repository Gibbons-Lab/2021_microbiome_course_data.
Description: This model was built with CarveMe version 1.5.1

The model has 2219 reactions, 1410 metabolites and 552 genes. Metabolites by compartment: cytosol 961, extracellular space 229, periplasm 220.
The model file names no subsystems; reactions are grouped by the subsystem or pathway that their identifiers have in BiGG, VMH, KEGG or MetaCyc, so a group may be only a fragment of its pathway.

Subsystems (reactions, genes):
- Exchange and demand reactions: 228, 0
- Transport, Inner Membrane: 209, 97
- Transport: 164, 108
- Alternate Carbon Metabolism: 105, 76
- Cofactor and Prosthetic Group Biosynthesis: 104, 71
- Glycerophospholipid metabolism: 94, 9
- Nucleotide Salvage Pathway: 83, 45
- Transport, Outer Membrane Porin: 78, 1
- PHAs Metabolism: 73, 1
- Fatty Acid Metabolism: 66, 12
- Cell Envelope Biosynthesis: 48, 22
- Reactions with no subsystem: 46, 29
- Transport, extracellular: 45, 31
- Inorganic Ion Transport and Metabolism: 45, 39
- Amino Acid Metabolism: 40, 24
- Membrane Lipid Metabolism: 34, 4
- Arginine and proline metabolism: 33, 21
- Purine and Pyrimidine Biosynthesis: 28, 32
- Methionine Metabolism: 28, 22
- Glycolysis / Gluconeogenesis: 23, 25
- Tyrosine, Tryptophan, and Phenylalanine Metabolism: 23, 25
- Valine, leucine, and isoleucine metabolism: 20, 16
- Transport, Outer Membrane: 18, 0
- Cofactor and Prosthetic Group Metabolism: 18, 15
- Amino acids and related molecules: 16, 10
- Threonine and Lysine Metabolism: 16, 19
- Histidine metabolism: 16, 13
- Nucleotide Metabolism: 14, 14
- Pentose phosphate pathway: 14, 12
- Murein Recycling: 13, 8
- Cysteine Metabolism: 13, 13
- Butanoate metabolism: 13, 8
- Citric Acid Cycle: 13, 16
- Oxidative Phosphorylation: 13, 18
- Starch and sucrose metabolism: 13, 12
- Folate Metabolism: 13, 13
- Pyruvate metabolism: 12, 16
- Purine metabolism: 12, 10
- ATP-driven transport: 12, 14
- Alternate Carbon and Nitrogen source, Amines and Polyamines Metabolism: 11, 2
- Glycine and Serine Metabolism: 10, 16
- Xenobiotic tolerance: 10, 1
- Carbohydrates and related molecules: 9, 5
- Glycine, serine and threonine metabolism: 8, 8
- Polyprenyl Metabolism: 8, 3
- Metabolite Repair: 8, 1
- Nucleotides and nucleic acids: 8, 3
- Fructose and mannose metabolism: 7, 8
- Alanine and Aspartate Metabolism: 7, 12
- Secondary transporters: 7, 4
- Fatty acid activation: 7, 6
- Lipid Metabolism: 7, 3
- Glutamate metabolism: 7, 12
- Pentose and glucuronate interconversions: 6, 3
- Nitrogen metabolism: 6, 3
- Valine, leucine and isoleucine degradation: 6, 4
- Iron uptake and metabolism: 6, 2
- Transport, ABC system: 5, 9
- Transport of unknown mechanism: 5, 0
- Redox Metabolism: 5, 6
- Aromatic Compound degradation: 5, 2
- Pyrimidine metabolism: 5, 3
- Folate biosynthesis: 5, 3
- Murein Biosynthesis: 5, 4
- Lysine biosynthesis: 4, 3
- Thiamine metabolism: 4, 2
- Methylglyoxal Metabolism: 4, 8
- Transport, solvent extrusion: 4, 2
- Glyoxylate and dicarboxylate metabolism: 4, 4
- Glyoxylate Metabolism: 4, 3
- Sterol Biosynthesis: 4, 1
- Fatty acid synthesis: 4, 1
- Xylan Metabolism: 4, 2
- Anaplerotic Reactions: 4, 5
- Central Metabolism: 3, 3
- Alanine, aspartate and glutamate metabolism: 3, 2
- Lysine metabolism: 3, 4
- Amino acid metabolism: Valine, Leucine and Isoleucine biosynthesis: 3, 3
- Riboflavin metabolism: 3, 2
- Nucleotides: 3, 1
- Purine metabolism (De novo): 3, 4
- Tryptophan metabolism: 3, 5
- Nicotinate and nicotinamide metabolism: 3, 2
- Fatty Acid Degradation: 3, 7
- Phosphate and sulfur: 3, 0
- PEP-dependent transporter: 3, 2
- Galactose metabolism: 3, 2
- Carbohydrate Metabolism: 3, 1
- Vitamins and Cofactor Biosynthesis: 3, 1
- Vitamin B6 metabolism: 3, 1
- Cell Wall/Membrane/Envelope Metabolism: 3, 2
- Ubiquinone and other terpenoid-quinone biosynthesis: 2, 0
- Selenoamino acid metabolism: 2, 2
- Stickland Reaction: 2, 2
- Glycerolipid metabolism: 2, 7
- Lysine degradation: 2, 0
- Other Amino Acid Metabolism: 2, 3
- One carbon pool by folate: 2, 1
- Alternate Carbon, Ascorbate and Aldarate Metabolism: 2, 1
- NAD Metabolism: 2, 2
- Cholesterol metabolism: 2, 2
- Energy Production and Conversion: 2, 1
- Glucan Metabolism: 2, 2
- Lipids: 2, 1
- Mannan Metabolism: 2, 0
- Terpenoid backbone biosynthesis: 2, 1
- Inositol phosphate metabolism: 2, 1
- Propanoate metabolism: 2, 2
- Mannitol Metabolism: 2, 1
- Sulfur metabolism: 2, 0
- Channel-type facilitator: 2, 2
- Biomass and maintenance functions: 2, 1
- TCA cycle: 2, 3
- Gluconeogenesis: 2, 1
- Phosphonate and phosphate metabolism: 2, 1
- Inorganic polyphosphates metabolism: 2, 1
- Aminosugar metabolism: 2, 2
- 1 2 Propanediol Catabolism: 1, 0
- Pantothenate and CoA biosynthesis: 1, 0
- Aromatic Compounds Degradation, B Ketoadipate pathway: 1, 0
- Benzoate degradation: 1, 0
- Urea cycle and metabolism of amino groups: 1, 1
- Aromatic Acid Breakdown: 1, 1
- Aminosugars metabolism: 1, 1
- Alternate Carbon, Butanediol Metabolism: 1, 1
- Pyruvate Met: 1, 1
- aminophosphonate metabolism: 1, 0
- Coenzymes and prosthetic groups: 1, 1
- Amino acid metabolism: Cysteine and Methionine metabolism: 1, 1
- IMP Biosynthesis: 1, 2
- Phenylalanine, tyrosine and tryptophan biosynthesis: 1, 2
- beta-Alanine metabolism: 1, 1
- Cofactor and Prosthetic Group Biosynthesis, Pantothenate and CoA Biosynthesis: 1, 1
- Cell Envelope Biosynthesis, Cellulose Metabolism: 1, 1
- Other function: 1, 1
- Carbon metabolism: 1, 0
- Alternate Carbon and Nitrogen source, Ectoine Metabolism: 1, 1
- Alternate Carbon and Nitrogen source, D Amino acids Metabolism: 1, 0
- Pyrimidine catabolism: 1, 2
- Methionine Salvage: 1, 0
- Membrane bioenergetics: 1, 0
- Glutathione metabolism: 1, 1
- Hydrogen production: 1, 0
- Phenylacetyl-CoA pathway: 1, 1
- Sulfite metabolism: 1, 0
- Citrate cycle (TCA cycle): 1, 1
- Fatty acid elongation: 1, 1
- L-alpha-aminoadipic acid (L-AAA) biosynthesis: 1, 0
- Laminarine Metabolism: 1, 2
- Other: 1, 0
- NO3 transport: 1, 0
- Nitrite metabolism: 1, 1
- ORN transport: 1, 1
- Phenylalanine metabolism: 1, 0
- Aromatic Compounds Degradation, Phenylacetyl CoA Catabolom: 1, 0
- Pyruvate metabolism/TCA Reactions: 1, 1
- Calvin cycle/Pentose phosphate pathway: 1, 1
- CoA Biosynthesis: 1, 0
- Translation: 1, 2
- Raffinose Metabolism: 1, 1
- Alternate Carbon source: 1, 1
- Oxidoreduction of electron transfer metabolites: 1, 1
- Thiamin Biosynthesis: 1, 1
- Peptidoglycan Metabolism: 1, 1

Biomass reaction Biomass reaction: 0.000223 10-Formyltetrahydrofolate + 0.513689 L-Alanine + 0.000223 S-Adenosyl-L-methionine + 0.295792 L-Arginine + 0.241055 L-Asparagine + 0.241055 L-Aspartate + 54.1248 ATP + 0.005205 Calcium + 0.005205 Chloride + 0.000576 Coenzyme A + 0.0001 Co2+ + 0.133508 CTP + 0.000709 Copper + 0.09158 L-Cysteine + 0.026166 DATP + 0.027017 DCTP + 0.027017 DGTP + 0.026166 DTTP + 0.000223 Flavin adenine dinucleotide oxidized + 0.006715 Fe2+ + 0.007808 Iron (Fe3+) + 0.26316 L-Glutamine + 0.26316 L-Glutamate + 0.612638 Glycine + 0.215096 GTP + 48.6015 H2O + 0.094738 L-Histidine + 0.290529 L-Isoleucine + 0.195193 Potassium + 0.450531 L-Leucine + 0.343161 L-Lysine + 0.153686 L-Methionine + 0.008675 Magnesium + 0.000223 5,10-Methylenetetrahydrofolate + 0.000691 Manganese + 0.0001 Menaquinol 8 + 0.001831 Nicotinamide adenine dinucleotide + 0.000447 Nicotinamide adenine dinucleotide phosphate + 0.185265 L-Phenylalanine + 0.221055 L-Proline + 0.000223 Pyridoxal 5'-phosphate + 0.000223 Riboflavin C17H20N4O6 + 0.215792 L-Serine + 0.004338 Sulfate + 0.000223 5,6,7,8-Tetrahydrofolate + 0.000223 Thiamine diphosphate + 0.253687 L-Threonine + 0.056843 L-Tryptophan + 0.137896 L-Tyrosine + 0.1 Undecaprenyl-diphospho-N-acetylmuramoyl-(N-acetylglucosamine)-L-ala-D-glu-meso-2,6-diaminopimeloyl-D-ala-D-ala + 0.144104 UTP + 0.423162 L-Valine + 0.000341 Zinc => 53.95 ADP + 53.95 H+ + 53.9457 Phosphate + 0.773903 Diphosphate